AGORA2 Bacteroides vulgatus ERR1203951: CoA synthesis
Organism: Bacteroides vulgatus ERR1203951
10 reactions and 9 genes.

1. acyl-carrier protein synthase, EC 2.7.8.7
   apoprotein + CoA => acyl carrier protein + H+ + adenosine 3,5-bismonophosphate(4-)  (cytosol)

2. 3-methyl-2-oxobutanoate hydroxymethyltransferase, EC 2.1.2.11
   3-methyl-2-oxobutanoate + H2O + 5,10-Methylenetetrahydrofolate => 2-Dehydropantoate + 5,6,7,8-Tetrahydrofolate  (cytosol)
   Genes: ERR1203951.contigs.RAST.CDS.1779

3. 2 dehydropantoate 2 reductase, EC 1.1.1.169
   2-Dehydropantoate + H+ + NADPH <=> NADP+ + (R)-Pantoate  (cytosol)
   Genes: ERR1203951.contigs.RAST.CDS.291 or ERR1203951.contigs.RAST.CDS.2537

4. pantothenate synthase, EC 6.3.2.1
   beta-alanine + ATP + (R)-Pantoate => AMP + H+ + (R)-Pantothenate + Diphosphate  (cytosol)
   Genes: ERR1203951.contigs.RAST.CDS.4111

5. Pantothenate Kinase, EC 2.7.1.33
   ATP + (R)-Pantothenate => D-4-Phosphopantothenate + ADP + H+  (cytosol)
   Genes: ERR1203951.contigs.RAST.CDS.299 or ERR1203951.contigs.RAST.CDS.803

6. Phosphopantothenate-Cysteine Ligase, EC 6.3.2.-, 6.3.2.5
   D-4-Phosphopantothenate + ATP + L-cysteine => N-((R)-4-Phosphopantothenoyl)-L-cysteine + AMP + H+ + Diphosphate  (cytosol)
   Genes: ERR1203951.contigs.RAST.CDS.4100

7. Phosphopantothenoylcysteine Decarboxylase, EC 4.1.1.36
   N-((R)-4-Phosphopantothenoyl)-L-cysteine + H+ => CO2 + Pantetheine 4-phosphate  (cytosol)
   Genes: ERR1203951.contigs.RAST.CDS.4100 and ERR1203951.contigs.RAST.CDS.4100

8. Phosphopantetheine Adenylyltransferase (Ec 2.7.7.3)
   ATP + H+ + Pantetheine 4-phosphate => Dephospho-CoA + Diphosphate  (cytosol)
   Genes: ERR1203951.contigs.RAST.CDS.409

9. Dephospho Coenzyme A Kinase, EC 2.7.1.24
   ATP + Dephospho-CoA => ADP + CoA + H+  (cytosol)
   Genes: ERR1203951.contigs.RAST.CDS.821

10. (R)-4-Phosphopantothenate:L-Cysteine Ligase Ec:6.3.2.5
   D-4-Phosphopantothenate + CTP + L-cysteine => N-((R)-4-Phosphopantothenoyl)-L-cysteine + CMP + H+ + Diphosphate  (cytosol)
   Genes: ERR1203951.contigs.RAST.CDS.4100